AGORA2 Cutibacterium acnes HL092PA1: Vitamin B2 metabolism
Organism: Cutibacterium acnes HL092PA1
13 reactions and 12 genes.

1. 3,4-Dihydroxy-2-butanone-4-phosphate synthase (DB4PS), EC 4.1.99.12
   D-ribulose 5-phosphate(2-) → 3,4-dihydroxy-2-butanone 4-phosphate + Formate + H+  (cytosol)
   Genes: 765086.3.2230_6.peg

2. riboflavin synthase (RBFSa), EC 2.5.1.9
   4-(1-D-Ribitylamino)-5-aminouracil + 3,4-dihydroxy-2-butanone 4-phosphate → 6,7-Dimethyl-8-(1-D-ribityl)lumazine + 2 H2O + phosphate  (cytosol)
   Genes: 765086.3.2229_8.peg

3. riboflavin synthase (RBFSb), EC 2.5.1.9
   2 6,7-Dimethyl-8-(1-D-ribityl)lumazine → 4-(1-D-Ribitylamino)-5-aminouracil + Riboflavin  (cytosol)
   Genes: 765086.3.2231_10.peg

4. Riboflavin Kinase (RBFK), EC 2.7.1.26
   ATP + Riboflavin → ADP + FMN + H+  (cytosol)
   Genes: 765086.3.2047_17_19.peg

5. FMN Adenylyltransferase (FMNAT), EC 2.7.7.2
   ATP + FMN + H+ → FAD + Diphosphate  (cytosol)
   Genes: 765086.3.2047_17_19.peg

6. diaminohydroxyphosphoribosylaminopryrimidine deaminase (25drapp) (DHPPDA2), EC 3.5.4.26
   2,5-Diamino-6-(ribosylamino)-4-(3H)-pyrimidinone 5-phosphate + H2O + H+ → 5-Amino-6-(5-phosphoribosylamino)uracil + Ammonium  (cytosol)
   Genes: 765086.3.2232_2_5.peg

7. 5-amino-6-(5-phosphoribosylamino)uracil reductase (APRAUR), EC 1.1.1.193
   5-Amino-6-(5-phosphoribosylamino)uracil + H+ + NADPH → 5-Amino-6-(5-phosphoribitylamino)uracil + NADP+  (cytosol)
   Genes: 765086.3.2232_2_5.peg

8. pyrimidine phosphatase (PMDPHT), EC 3.1.3.-
   5-Amino-6-(5-phosphoribitylamino)uracil + H2O → 4-(1-D-Ribitylamino)-5-aminouracil + phosphate  (cytosol)

9. Ferroxidase (FERO), EC 1.16.3.1
   4 Fe2+ + 4 H+ + O2 → 4 Fe3+ + 2 H2O  (cytosol)
   Genes: HMPREF9584_RS07470

10. GTP cyclohydrolase II (GTPCII), EC 3.5.4.25
   GTP + 3 H2O → 2,5-Diamino-6-hydroxy-4-(5-phosphoribosylamino)-pyrimidine + Formate + 2 H+ + Diphosphate  (cytosol)
   Genes: 765086.3.2230_6.peg

11. diaminohydroxyphosphoribosylaminopyrimidine deaminase (DHPPDA), EC 3.5.4.26
   2,5-Diamino-6-hydroxy-4-(5-phosphoribosylamino)-pyrimidine + H2O + H+ → 5-Amino-6-(5-phosphoribosylamino)uracil + Ammonium  (cytosol)
   Genes: HMPREF9584_RS00965 and (HMPREF9584_RS00965 or WP_002547749.1)

12. GTP diphosphokinase (GTPDPK), EC 2.7.6.5
   ATP + GTP → AMP + Guanosine 3-diphosphate 5-triphosphate + H+  (cytosol)
   Genes: HMPREF9584_RS03800 or WP_002517766.1

13. 5-Nucleotidase (dTMP) (NTD5_a), EC 3.1.3.35, 3.1.3.5, 3.1.3.89
   H2O + NMN → phosphate + N-Ribosylnicotinamide  (cytosol)
   Genes: HMPREF9584_RS07270 or HMPREF9584_RS07265